Pyruvate metabolism in an organism or community that the file does not name
Subsystem of universe_gramneg (cdanielmachado/carveme), a genome-scale metabolic model of an organism or community that the file does not name. It holds 33 reactions.
The model file names no subsystems; reactions are grouped by the subsystem or pathway that their identifiers have in BiGG, VMH, KEGG or MetaCyc, so a group may be only a fragment of its pathway.

- Hydroxy ethyl Thiamin diphosphate + Lipoamide <-> S-Acetyldihydrolipoamide + Thiamine diphosphate in the cytosol. 2-alpha-Hydroxyethylthiamine diphosphate lipoamide, no gene assigned.
- Acetoacetate + H+ -> Acetone + CO2 in the cytosol. ADCi, no gene assigned.
- L-Lactaldehyde + Nicotinamide adenine dinucleotide <-> H+ + Methylglyoxal + Nicotinamide adenine dinucleotide - reduced in the cytosol. Alcohol dehydrogenase (L-lactaldehyde) (EC 1.1.1.21, 1.1.1.6, 1.1.1.78), no gene assigned.
- Reduced glutathione + Methylglyoxal -> (R)-S-Lactoylglutathione in the cytosol. GLYCS_I, no gene assigned.
- H2O + (R)-S-Lactoylglutathione -> Reduced glutathione + H+ + L-Lactate in the cytosol. GLYCS_II, no gene assigned.
- Reduced glutathione + D-Lactaldehyde + Nicotinamide adenine dinucleotide <-> H+ + (R)-S-Lactoylglutathione + Nicotinamide adenine dinucleotide - reduced in the cytosol. D-Lactaldehyde NAD+ oxidoreductase (glutathione-formylating), no gene assigned.
- Reduced glutathione + H+ + Methylglyoxal -> S-lactoyl-glutathione in the cytosol. MLG, no gene assigned.
- H2O + S-lactoyl-glutathione -> Reduced glutathione + 2 H+ + D-Lactate in the cytosol. SLGH, no gene assigned.
- D-Lactate + Nicotinamide adenine dinucleotide <-> H+ + Nicotinamide adenine dinucleotide - reduced + Pyruvate in the cytosol. D-lactate dehydrogenase (EC 1.1.1.28), no gene assigned.
- D-3-Amino-isobutanoate + Pyruvate <-> 2-Methyl-3-oxopropanoate + L-Alanine in the cytosol. D3AIBT, no gene assigned.
- Coenzyme A + Pyruvate -> Acetyl-CoA + Formate in the cytosol. Pyruvate formate lyase (EC 2.3.1.54), no gene assigned.
- Acetyl-adenylate + Coenzyme A <-> Acetyl-CoA + AMP in the cytosol. AADa, no gene assigned.
- Acetaldehyde + Coenzyme A + Nicotinamide adenine dinucleotide <-> Acetyl-CoA + H+ + Nicotinamide adenine dinucleotide - reduced in the cytosol. Acetaldehyde dehydrogenase (acetylating) (EC 1.2.1.10), no gene assigned.
- Acetyl-CoA + Phosphate <-> Acetyl phosphate + Coenzyme A in the cytosol. Phosphotransacetylase (EC 2.3.1.8), no gene assigned.
- Acetate + ATP <-> Acetyl phosphate + ADP in the cytosol. Acetate kinase (EC 2.7.2.1, 2.7.2.15), no gene assigned.
- Acetate + Succinyl-CoA <-> Acetyl-CoA + Succinate in the cytosol. Succinyl-CoA:acetate CoA transferase (EC 2.8.3.18), no gene assigned.
- Coenzyme A + Flavodoxin (oxidized) - obsolete + H+ + Pyruvate -> Acetyl-CoA + CO2 + Flavodoxin (reduced) - obsolete in the cytosol. Pyruvate flavodoxin oxidoreductase (EC 1.2.7.-, 1.2.7.1), no gene assigned.
- H+ + Pyruvate -> Acetaldehyde + CO2 in the cytosol. Pyruvate decarboxylase (EC 4.1.1.1), no gene assigned.
- Acetaldehyde + H+ + Nicotinamide adenine dinucleotide - reduced <-> Ethanol + Nicotinamide adenine dinucleotide in the cytosol. Alcohol dehydrogenase  reverse rxn  acetaldehyde   ethanol (EC 1.1.1.1, 1.1.1.71), no gene assigned.
- Ethanol + Nicotinamide adenine dinucleotide <-> Acetaldehyde + H+ + Nicotinamide adenine dinucleotide - reduced in the cytosol. Alcohol dehydrogenase (ethanol) (EC 1.1.1.1, 1.1.1.71), no gene assigned.
- H+ + O2 + Phosphate + Pyruvate -> Acetyl phosphate + CO2 + Hydrogen peroxide in the cytosol. Pyruvate oxidase, no gene assigned.
- L-Lactate <-> D-Lactate in the cytosol. Lactate racemase (EC 5.1.2.1), no gene assigned.
- L-Lactate + O2 -> Acetate + CO2 + H2O in the cytosol. LO (EC 1.13.12.4), no gene assigned.
- Acetate + ATP <-> Acetyl-adenylate + Diphosphate in the cytosol. AADb, no gene assigned.
- Acetate + ATP + Coenzyme A -> Acetyl-CoA + AMP + Diphosphate in the cytosol. Acetyl-CoA synthetase (EC 6.2.1.1), no gene assigned.
- 2 Ferricytochrome c C42H52FeN8O6S2 + L-Lactate -> 2 Ferrocytochrome c C42H53FeN8O6S2 + Pyruvate in the cytosol. L LACD, no gene assigned.
- H2O + Methylglyoxal + Nicotinamide adenine dinucleotide -> 2 H+ + Nicotinamide adenine dinucleotide - reduced + Pyruvate in the cytosol. PANO, no gene assigned.
- Acetol cytosol + H+ + Nicotinamide adenine dinucleotide phosphate - reduced -> (S)-Propane-1,2-diol + Nicotinamide adenine dinucleotide phosphate in the cytosol. Aldose reductase (acetol), no gene assigned.
- Flavin adenine dinucleotide oxidized + L-Malate -> Flavin adenine dinucleotide reduced + Oxaloacetate in the cytosol. (S)-Malate:(acceptor) oxidoreductase (EC 1.1.5.4), no gene assigned.
- H+ + Oxaloacetate -> CO2 + Pyruvate in the cytosol. Oxaloacetate decarboxylase (EC 1.1.1.38, 1.1.1.40, 4.1.1.3), no gene assigned.
- H+ [cytosol] + 2 Sodium [cytosol] + Oxaloacetate [cytosol] -> CO2 [cytosol] + 2 Sodium [periplasm] + Pyruvate [cytosol]. Oxaloacetate decarboxylase sodium pump, no gene assigned.
- CO2 + IDP + Phosphoenolpyruvate -> ITP + Oxaloacetate in the cytosol. ITPOXAL, no gene assigned.
- ATP [cytosol] + H2O [cytosol] + Sodium [cytosol] -> ADP [cytosol] + H+ [cytosol] + Sodium [extracellular space] + Phosphate [cytosol]. Sodium transport out via ABC system (EC 3.6.3.15, 3.6.3.7), no gene assigned.